Inositol phosphate metabolism in Latilactobacillus curvatus
Subsystem of Latilactobacillus_curvatus_ELA214061_testmultiplegenomes (TheMEMOLab/SalmonMicrobialGenomeAtlas_SMGA), a genome-scale metabolic model of Latilactobacillus curvatus. It holds 3 reactions and 1 gene.

1. Myo-Inositol 1-Phosphatase (MI1PP), EC 3.1.3.25
   H2O + 1D-myo-inositol 1-phosphate(2-) → myo-inositol + phosphate  (cytosol)
   Genes: Latilactobacillus_curvatus_ELA214061__testmultiplegenomes.RAST.CDS.914

2. Myo-Inositol 3-Phosphatase (MI3PP), EC 3.1.3.25
   H2O + 1D-myo-inositol 3-phosphate(2-) → myo-inositol + phosphate  (cytosol)
   Genes: Latilactobacillus_curvatus_ELA214061__testmultiplegenomes.RAST.CDS.914

3. Myo-Inositol 4-Phosphatase (MI4PP), EC 3.1.3.25
   H2O + 1D-myo-inositol 4-phosphate(2-) → myo-inositol + phosphate  (cytosol)
   Genes: Latilactobacillus_curvatus_ELA214061__testmultiplegenomes.RAST.CDS.914